m1GEM (ssbio/Alveolar-Macrophage): Chondroitin sulfate degradation
Organism: Homo sapiens
40 reactions and 16 genes.

reaction | equation | compartment | EC | gene rule | PMID
MAR07501 | chondroitin sulfate A (GalNAc4S-GlcA) proteoglycan + H2O -> [protein]-L-serine + chondroitin sulfate A (GalNAc4S-GlcA), free chain | lysosome | - | - | -
MAR07502 | chondroitin sulfate A (GalNAc4S-GlcA), free chain + H2O -> chondroitin sulfate A (GalNAc4S-GlcA), degradation product 1 + H+ + sulfate | lysosome | 3.1.6.12 | ARSB | -
MAR07504 | chondroitin sulfate A (GalNAc4S-GlcA), degradation product 1 + H2O -> chondroitin sulfate A (GalNAc4S-GlcA), degradation product 2 + N-acetylgalactosamine | lysosome | 3.2.1.52 | HEXB or HEXA | -
MAR07505 | chondroitin sulfate A (GalNAc4S-GlcA), degradation product 2 + H2O -> chondroitin sulfate A (GalNAc4S-GlcA), degradation product 3 + glucuronate | lysosome | 3.2.1.31 | KL or GUSB | -
MAR07506 | chondroitin sulfate A (GalNAc4S-GlcA), degradation product 3 + H2O -> chondroitin sulfate A (GalNAc4S-GlcA), degradation product 4 + H+ + sulfate | lysosome | 3.1.6.12 | ARSB | -
MAR07507 | chondroitin sulfate A (GalNAc4S-GlcA), degradation product 4 + H2O -> chondroitin sulfate A (GalNAc4S-GlcA), degradation product 5 + N-acetylgalactosamine | lysosome | 3.2.1.35, 3.2.1.52 | HEXB or HYAL2 or HYAL4 or SPAM1 or HYAL1 or HYAL3 or HEXA | -
MAR07503 | chondroitin sulfate A (GalNAc4S-GlcA), free chain + 2 H2O -> chondroitin sulfate A (GalNAc4S-GlcA), degradation product 2 + H+ + N-acetylgalactosamine + sulfate | lysosome | 3.2.1.35, 3.2.1.52 | HEXB or HYAL2 or HYAL4 or SPAM1 or HYAL1 or HYAL3 or HEXA | -
MAR07513 | chondroitin sulfate B - dermatan sulfate (IdoA2S-GalNAc4S) proteoglycan + H2O -> [protein]-L-serine + chondroitin sulfate B - dermatan sulfate (IdoA2S-GalNAc4S), free chain | lysosome | - | - | -
MAR07514 | chondroitin sulfate B - dermatan sulfate (IdoA2S-GalNAc4S), free chain + H2O -> chondroitin sulfate B - dermatan sulfate (IdoA2S-GalNAc4S), degradation product 1 + H+ + sulfate | lysosome | 3.1.6.12 | ARSB | -
MAR07516 | chondroitin sulfate B - dermatan sulfate (IdoA2S-GalNAc4S), degradation product 1 + H2O -> chondroitin sulfate B - dermatan sulfate (IdoA2S-GalNAc4S), degradation product 2 + N-acetylgalactosamine | lysosome | 3.2.1.52 | HEXB or HEXA | -
MAR07517 | chondroitin sulfate B - dermatan sulfate (IdoA2S-GalNAc4S), degradation product 2 + H2O -> chondroitin sulfate B - dermatan sulfate (IdoA2S-GalNAc4S), degradation product 3 + H+ + sulfate | lysosome | 3.1.6.13 | IDS | -
MAR07518 | chondroitin sulfate B - dermatan sulfate (IdoA2S-GalNAc4S), degradation product 3 + H2O -> chondroitin sulfate A (GalNAc4S-GlcA), degradation product 3 + L-iduronic acid | lysosome | 3.2.1.76 | IDUA | -
MAR07515 | chondroitin sulfate B - dermatan sulfate (IdoA2S-GalNAc4S), free chain + 2 H2O -> chondroitin sulfate B - dermatan sulfate (IdoA2S-GalNAc4S), degradation product 2 + H+ + N-acetylgalactosamine + sulfate | lysosome | 3.2.1.35, 3.2.1.52 | HEXB or HYAL2 or HYAL4 or SPAM1 or HYAL1 or HYAL3 or HEXA | -
MAR07525 | chondroitin sulfate C (GalNAc6S-GlcA) proteoglycan + H2O -> [protein]-L-serine + chondroitin sulfate C (GalNAc6S-GlcA), free chain | lysosome | - | - | -
MAR07526 | chondroitin sulfate C (GalNAc6S-GlcA), free chain + H2O -> chondroitin sulfate C (GalNAc6S-GlcA), degradation product 1 + H+ + sulfate | lysosome | 3.1.6.4, 3.2.1.18, 3.2.1.23, 3.4.16.5 | CTSA and GALNS and GLB1 and NEU1 | -
MAR07528 | chondroitin sulfate C (GalNAc6S-GlcA), degradation product 1 + H2O -> chondroitin sulfate C (GalNAc6S-GlcA), degradation product 2 + N-acetylgalactosamine | lysosome | 3.2.1.52 | HEXB or HEXA | -
MAR07529 | chondroitin sulfate C (GalNAc6S-GlcA), degradation product 2 + H2O -> chondroitin sulfate C (GalNAc6S-GlcA), degradation product 3 + glucuronate | lysosome | 3.2.1.31 | KL or GUSB | -
MAR07530 | chondroitin sulfate C (GalNAc6S-GlcA), degradation product 3 + H2O -> chondroitin sulfate C (GalNAc6S-GlcA), degradation product 4 + H+ + sulfate | lysosome | 3.1.6.4, 3.2.1.18, 3.2.1.23, 3.4.16.5 | CTSA and GALNS and GLB1 and NEU1 | -
MAR07532 | chondroitin sulfate C (GalNAc6S-GlcA), degradation product 4 + H2O -> chondroitin sulfate C (GalNAc6S-GlcA), degradation product 5 + N-acetylgalactosamine | lysosome | 3.2.1.52 | HEXB or HEXA | -
MAR07531 | chondroitin sulfate C (GalNAc6S-GlcA), degradation product 3 + 2 H2O -> chondroitin sulfate C (GalNAc6S-GlcA), degradation product 5 + H+ + N-acetylgalactosamine + sulfate | lysosome | 3.2.1.52 | HEXB or HEXA | -
MAR07527 | chondroitin sulfate C (GalNAc6S-GlcA), free chain + 2 H2O -> chondroitin sulfate C (GalNAc6S-GlcA), degradation product 2 + H+ + N-acetylgalactosamine + sulfate | lysosome | 3.2.1.52 | HEXB or HEXA | -
MAR07541 | chondroitin sulfate D (GlcNAc6S-GlcA2S) proteoglycan + H2O -> [protein]-L-serine + chondroitin sulfate D (GlcNAc6S-GlcA2S), free chain | lysosome | - | - | -
MAR07542 | chondroitin sulfate D (GlcNAc6S-GlcA2S), free chain + H2O -> chondroitin sulfate D (GlcNAc6S-GlcA2S), degradation product 1 + H+ + sulfate | lysosome | 3.1.6.4, 3.2.1.18, 3.2.1.23, 3.4.16.5 | CTSA and GALNS and GLB1 and NEU1 | -
MAR07544 | chondroitin sulfate D (GlcNAc6S-GlcA2S), degradation product 1 + H2O -> chondroitin sulfate D (GlcNAc6S-GlcA2S), degradation product 2 + N-acetylgalactosamine | lysosome | 3.2.1.52 | HEXB or HEXA | -
MAR07545 | chondroitin sulfate D (GlcNAc6S-GlcA2S), degradation product 2 + H2O -> chondroitin sulfate D (GlcNAc6S-GlcA2S), degradation product 3 + H+ + sulfate | lysosome | - | - | -
MAR07546 | chondroitin sulfate D (GlcNAc6S-GlcA2S), degradation product 3 + H2O -> chondroitin sulfate D (GlcNAc6S-GlcA2S), degradation product 4 + glucuronate | lysosome | 3.2.1.31 | KL or GUSB | -
MAR07547 | chondroitin sulfate D (GlcNAc6S-GlcA2S), degradation product 4 + H2O -> chondroitin sulfate D (GlcNAc6S-GlcA2S), degradation product 5 + H+ + sulfate | lysosome | 3.1.6.4, 3.2.1.18, 3.2.1.23, 3.4.16.5 | CTSA and GALNS and GLB1 and NEU1 | -
MAR07549 | chondroitin sulfate D (GlcNAc6S-GlcA2S), degradation product 5 + H2O -> chondroitin sulfate D (GlcNAc6S-GlcA2S), degradation product 6 + N-acetylgalactosamine | lysosome | 3.2.1.52 | HEXB or HEXA | -
MAR07548 | chondroitin sulfate D (GlcNAc6S-GlcA2S), degradation product 4 + 2 H2O -> chondroitin sulfate D (GlcNAc6S-GlcA2S), degradation product 6 + H+ + N-acetylgalactosamine + sulfate | lysosome | 3.2.1.52 | HEXB or HEXA | -
MAR07543 | chondroitin sulfate D (GlcNAc6S-GlcA2S), free chain + 2 H2O -> chondroitin sulfate D (GlcNAc6S-GlcA2S), degradation product 2 + H+ + N-acetylgalactosamine + sulfate | lysosome | 3.2.1.52 | HEXB or HEXA | -
MAR07557 | chondroitin sulfate E (GalNAc4,6diS-GlcA) proteoglycan + H2O -> [protein]-L-serine + chondroitin sulfate E (GalNAc4,6diS-GlcA), free chain | lysosome | - | - | -
MAR07558 | chondroitin sulfate E (GalNAc4,6diS-GlcA), free chain + H2O -> chondroitin sulfate E (GalNAc4,6diS-GlcA), degradation product 1 + H+ + sulfate | lysosome | 3.1.6.12 | ARSB | -
MAR07560 | chondroitin sulfate E (GalNAc4,6diS-GlcA), degradation product 1 + H2O -> chondroitin sulfate E (GalNAc4,6diS-GlcA), degradation product 2 + H+ + sulfate | lysosome | 3.1.6.4, 3.2.1.18, 3.2.1.23, 3.4.16.5 | CTSA and GALNS and GLB1 and NEU1 | -
MAR07561 | chondroitin sulfate E (GalNAc4,6diS-GlcA), degradation product 2 + H2O -> chondroitin sulfate E (GalNAc4,6diS-GlcA), degradation product 3 + N-acetylgalactosamine | lysosome | 3.2.1.52 | HEXB or HEXA | -
MAR07562 | chondroitin sulfate E (GalNAc4,6diS-GlcA), degradation product 3 + H2O -> chondroitin sulfate E (GalNAc4,6diS-GlcA), degradation product 4 + glucuronate | lysosome | 3.2.1.31 | KL or GUSB | -
MAR07563 | chondroitin sulfate E (GalNAc4,6diS-GlcA), degradation product 4 + 3 H2O -> chondroitin sulfate E (GalNAc4,6diS-GlcA), degradation product 7 + 2 H+ + N-acetylgalactosamine + 2 sulfate | lysosome | 3.2.1.52 | HEXB or HEXA | -
MAR07564 | chondroitin sulfate E (GalNAc4,6diS-GlcA), degradation product 4 + H2O -> chondroitin sulfate E (GalNAc4,6diS-GlcA), degradation product 5 + H+ + sulfate | lysosome | 3.1.6.12 | ARSB | -
MAR07565 | chondroitin sulfate E (GalNAc4,6diS-GlcA), degradation product 5 + H2O -> chondroitin sulfate E (GalNAc4,6diS-GlcA), degradation product 6 + H+ + sulfate | lysosome | 3.4.16.5, 3.2.1.35, 3.1.6.4, 3.2.1.23 | CTSA or HYAL2 or HYAL4 or SPAM1 or HYAL1 or GALNS or GLB1 or HYAL3 | -
MAR07566 | chondroitin sulfate E (GalNAc4,6diS-GlcA), degradation product 6 + H2O -> chondroitin sulfate E (GalNAc4,6diS-GlcA), degradation product 7 + N-acetylgalactosamine | lysosome | 3.2.1.52 | HEXB or HEXA | -
MAR07559 | chondroitin sulfate E (GalNAc4,6diS-GlcA), free chain + 3 H2O -> chondroitin sulfate E (GalNAc4,6diS-GlcA), degradation product 3 + 2 H+ + N-acetylgalactosamine + 2 sulfate | lysosome | 3.2.1.35, 3.2.1.52 | HEXB or HYAL2 or HYAL4 or SPAM1 or HYAL1 or HYAL3 or HEXA | -

Genes: ARSB, HEXB, HYAL2, HYAL4, SPAM1, HYAL1, HYAL3, HEXA, KL, GUSB, IDS, IDUA, CTSA, GALNS, GLB1, NEU1